# Biosynthesis of secondary metabolites - Aquifex aeolicus (part 1 of 2)
KEGG pathway aae01110
Organism: Aquifex aeolicus (Prokaryotes > Bacteria > Aquificota > Aquifex)
Genes are placed on KEGG's reference pathway by orthology. The organism may not use every step.
Class: Pathway map

Valine/isoleucine biosynthesis, pyruvate => valine / 2-oxobutanoate => isoleucine (module M00019, complete in this genome):
Step 1: Pyruvate <=> (S)-2-Acetolactate. (S)-2-Acetolactate + CO2 <=> 2 Pyruvate (R00226, EC 2.2.1.6). Catalysed by acetolactate synthase I/II/III large subunit: ilvB (aq_451); acetolactate synthase I/III small subunit: ilvH (aq_1851).
Step 2: (S)-2-Acetolactate <=> 3-Hydroxy-3-methyl-2-oxobutanoic acid (R05071, EC 1.1.1.86). Catalysed by ketol-acid reductoisomerase: ilvC (aq_1245).
Step 3: 3-Hydroxy-3-methyl-2-oxobutanoic acid <=> (R)-2,3-Dihydroxy-3-methylbutanoate. (R)-2,3-Dihydroxy-3-methylbutanoate + NADP+ <=> 3-Hydroxy-3-methyl-2-oxobutanoic acid + NADPH + H+ (R04440, EC 1.1.1.86). Catalysed by ketol-acid reductoisomerase: ilvC.
- Alternative to steps 2-3: (S)-2-Acetolactate => (R)-2,3-Dihydroxy-3-methylbutanoate. (R)-2,3-Dihydroxy-3-methylbutanoate + NADP+ <=> (S)-2-Acetolactate + NADPH + H+ (R04439, EC 1.1.1.86). Catalysed by ketol-acid reductoisomerase: ilvC.
Step 4: (R)-2,3-Dihydroxy-3-methylbutanoate <=> 3-Methyl-2-oxobutanoic acid. (R)-2,3-Dihydroxy-3-methylbutanoate <=> 3-Methyl-2-oxobutanoic acid + H2O (R04441, EC 4.2.1.9). Catalysed by dihydroxy-acid dehydratase: ilvD (aq_837).
Step 5: 3-Methyl-2-oxobutanoic acid <=> L-Valine. L-Valine + 2-Oxoglutarate <=> 3-Methyl-2-oxobutanoic acid + L-Glutamate (R01214, EC 2.6.1.42). Catalysed by branched-chain amino acid aminotransferase: ilvE (aq_1893).
Step 6: New starting compound: 2-Oxobutanoate <=> (S)-2-Aceto-2-hydroxybutanoate. Pyruvate + 2-Oxobutanoate <=> (S)-2-Aceto-2-hydroxybutanoate + CO2 (R08648, EC 2.2.1.6). Catalysed by acetolactate synthase I/II/III large subunit: ilvB; acetolactate synthase I/III small subunit: ilvH.
Step 7: (S)-2-Aceto-2-hydroxybutanoate <=> (R)-3-Hydroxy-3-methyl-2-oxopentanoate (R05069, EC 1.1.1.86). Catalysed by ketol-acid reductoisomerase: ilvC.
Step 8: (R)-3-Hydroxy-3-methyl-2-oxopentanoate <=> (R)-2,3-Dihydroxy-3-methylpentanoate. (R)-2,3-Dihydroxy-3-methylpentanoate + NADP+ <=> (R)-3-Hydroxy-3-methyl-2-oxopentanoate + NADPH + H+ (R05068, EC 1.1.1.86). Catalysed by ketol-acid reductoisomerase: ilvC.
Step 9: (R)-2,3-Dihydroxy-3-methylpentanoate <=> (S)-3-Methyl-2-oxopentanoic acid. (R)-2,3-Dihydroxy-3-methylpentanoate <=> (S)-3-Methyl-2-oxopentanoic acid + H2O (R05070, EC 4.2.1.9). Catalysed by dihydroxy-acid dehydratase: ilvD.
Step 10: (S)-3-Methyl-2-oxopentanoic acid <=> L-Isoleucine. L-Isoleucine + 2-Oxoglutarate <=> (S)-3-Methyl-2-oxopentanoic acid + L-Glutamate (R02199, EC 2.6.1.42). Catalysed by branched-chain amino acid aminotransferase: ilvE.

Heme biosynthesis, plants and bacteria, glutamate => heme (module M00121, complete in this genome):
Step 1: L-Glutamate <=> L-Glutamyl-tRNA(Glu). tRNA(Glu) + L-Glutamate + ATP <=> L-Glutamyl-tRNA(Glu) + Diphosphate + AMP (R05578, EC 6.1.1.17). Catalysed by glutamyl-tRNA synthetase: gltX (aq_1221).
Step 2: L-Glutamyl-tRNA(Glu) <=> (S)-4-Amino-5-oxopentanoate. L-Glutamyl-tRNA(Glu) + NADPH + H+ <=> (S)-4-Amino-5-oxopentanoate + tRNA(Glu) + NADP+ (R04109, EC 1.2.1.70). Catalysed by glutamyl-tRNA reductase: hemA (aq_1279).
Step 3: (S)-4-Amino-5-oxopentanoate <=> 5-Aminolevulinate. 5-Aminolevulinate <=> (S)-4-Amino-5-oxopentanoate (R02272, EC 5.4.3.8). Catalysed by glutamate-1-semialdehyde 2,1-aminomutase: gsa (aq_816).
Step 4: 5-Aminolevulinate <=> Porphobilinogen. 2 5-Aminolevulinate <=> Porphobilinogen + 2 H2O (R00036, EC 4.2.1.24). Catalysed by porphobilinogen synthase: hemB (aq_2109).
Step 5: Porphobilinogen <=> Hydroxymethylbilane. 4 Porphobilinogen + H2O <=> Hydroxymethylbilane + 4 Ammonia (R00084, EC 2.5.1.61). Catalysed by hydroxymethylbilane synthase: hemC (aq_263).
Step 6: Hydroxymethylbilane <=> Uroporphyrinogen III. Hydroxymethylbilane <=> Uroporphyrinogen III + H2O (R03165, EC 4.2.1.75). Catalysed by uroporphyrinogen-III synthase: aq_1771.
Step 7: Uroporphyrinogen III <=> Coproporphyrinogen III. Uroporphyrinogen III <=> Coproporphyrinogen III + 4 CO2 (R03197, EC 4.1.1.37). Catalysed by uroporphyrinogen decarboxylase: dcuP (aq_334).
Step 8: Coproporphyrinogen III <=> Protoporphyrinogen IX. Coproporphyrinogen III + 2 S-Adenosyl-L-methionine <=> Protoporphyrinogen IX + 2 CO2 + 2 L-Methionine + 2 5'-Deoxyadenosine (R06895, EC 1.3.98.3). Catalysed by oxygen-independent coproporphyrinogen III oxidase: hemN (aq_2124).
Step 9: Protoporphyrinogen IX <=> Protoporphyrin. Protoporphyrinogen IX + 3 Oxygen <=> Protoporphyrin + 3 Hydrogen peroxide (R03222, EC 1.3.3.4). Catalysed by protoporphyrinogen/coproporphyrinogen III oxidase: hemG (aq_2015).
Step 10: Protoporphyrin <=> Heme. Protoporphyrin + Fe2+ <=> Heme + 2 H+ (R00310, EC 4.98.1.1). Catalysed by protoporphyrin/coproporphyrin ferrochelatase: hemH (aq_948).

Lysine biosynthesis, DAP aminotransferase pathway, aspartate => lysine (module M00527, complete in this genome):
Step 1: L-Aspartate <=> 4-Phospho-L-aspartate. ATP + L-Aspartate <=> ADP + 4-Phospho-L-aspartate (R00480, EC 2.7.2.4). Catalysed by aspartate kinase: lysC (aq_1152).
Step 2: 4-Phospho-L-aspartate <=> L-Aspartate 4-semialdehyde. L-Aspartate 4-semialdehyde + Orthophosphate + NADP+ <=> 4-Phospho-L-aspartate + NADPH + H+ (R02291, EC 1.2.1.11). Catalysed by aspartate-semialdehyde dehydrogenase: asd (aq_1866).
Step 3: L-Aspartate 4-semialdehyde <=> (2S,4S)-4-Hydroxy-2,3,4,5-tetrahydrodipicolinate. L-Aspartate 4-semialdehyde + Pyruvate <=> (2S,4S)-4-Hydroxy-2,3,4,5-tetrahydrodipicolinate + H2O (R10147, EC 4.3.3.7). Catalysed by 4-hydroxy-tetrahydrodipicolinate synthase: dapA (aq_1143).
Step 4: (2S,4S)-4-Hydroxy-2,3,4,5-tetrahydrodipicolinate <=> 2,3,4,5-Tetrahydrodipicolinate. 2,3,4,5-Tetrahydrodipicolinate + NAD+ + H2O <=> (2S,4S)-4-Hydroxy-2,3,4,5-tetrahydrodipicolinate + NADH + H+ (R04198, EC 1.17.1.8). Catalysed by 4-hydroxy-tetrahydrodipicolinate reductase: dapB (aq_916). Alternatively: 2,3,4,5-Tetrahydrodipicolinate + NADP+ + H2O <=> (2S,4S)-4-Hydroxy-2,3,4,5-tetrahydrodipicolinate + NADPH + H+ (R04199, EC 1.17.1.8). Catalysed by 4-hydroxy-tetrahydrodipicolinate reductase: dapB.
Step 5: 2,3,4,5-Tetrahydrodipicolinate <=> LL-2,6-Diaminoheptanedioate. LL-2,6-Diaminoheptanedioate + 2-Oxoglutarate <=> 2,3,4,5-Tetrahydrodipicolinate + L-Glutamate + H2O (R07613, EC 2.6.1.83). Catalysed by LL-diaminopimelate aminotransferase: aspC4 (aq_273).
Step 6: LL-2,6-Diaminoheptanedioate <=> meso-2,6-Diaminoheptanedioate (R02735, EC 5.1.1.7). Catalysed by diaminopimelate epimerase: dapF (aq_1838).
Step 7: meso-2,6-Diaminoheptanedioate <=> L-Lysine. meso-2,6-Diaminoheptanedioate <=> L-Lysine + CO2 (R00451, EC 4.1.1.20). Catalysed by diaminopimelate decarboxylase: lysA (aq_1208).

Tryptophan biosynthesis, chorismate => tryptophan (module M00023, complete in this genome):
Step 1: Chorismate <=> Anthranilate. Chorismate + Ammonia <=> Anthranilate + Pyruvate + H2O (R00985, EC 4.1.3.27). Catalysed by anthranilate synthase component I: trpE (aq_582); anthranilate synthase component II: trpG (aq_549). Alternatively: Chorismate + L-Glutamine <=> Anthranilate + Pyruvate + L-Glutamate (R00986, EC 4.1.3.27). Catalysed by anthranilate synthase component I: trpE; anthranilate synthase component II: trpG.
Step 2: Anthranilate <=> N-(5-Phospho-D-ribosyl)anthranilate. N-(5-Phospho-D-ribosyl)anthranilate + Diphosphate <=> Anthranilate + 5-Phospho-alpha-D-ribose 1-diphosphate (R01073, EC 2.4.2.18). Catalysed by anthranilate phosphoribosyltransferase: trpD1 (aq_196), trpD2 (aq_209).
Step 3: N-(5-Phospho-D-ribosyl)anthranilate <=> 1-(2-Carboxyphenylamino)-1-deoxy-D-ribulose 5-phosphate (R03509, EC 5.3.1.24). Catalysed by phosphoribosylanthranilate isomerase: trpF (aq_2076).
Step 4: 1-(2-Carboxyphenylamino)-1-deoxy-D-ribulose 5-phosphate <=> Indoleglycerol phosphate. 1-(2-Carboxyphenylamino)-1-deoxy-D-ribulose 5-phosphate <=> Indoleglycerol phosphate + CO2 + H2O (R03508, EC 4.1.1.48). Catalysed by indole-3-glycerol phosphate synthase: trpC (aq_1787).
Step 5: Indoleglycerol phosphate <=> L-Tryptophan. L-Serine + Indoleglycerol phosphate <=> L-Tryptophan + D-Glyceraldehyde 3-phosphate + H2O (R02722, EC 4.2.1.20). Catalysed by tryptophan synthase alpha chain: trpA (aq_1548); tryptophan synthase beta chain: trpB1 (aq_706); tryptophan synthase beta chain: trpB2 (aq_1410).

Threonine biosynthesis, aspartate => homoserine => threonine (module M00018, complete in this genome):
Step 1: L-Aspartate <=> 4-Phospho-L-aspartate. Reaction R00480 (lysC), as in step 1 of module M00527.
Step 2: 4-Phospho-L-aspartate <=> L-Aspartate 4-semialdehyde. Reaction R02291 (asd), as in step 2 of module M00527.
Step 3: L-Aspartate 4-semialdehyde <=> L-Homoserine. L-Homoserine + NAD+ <=> L-Aspartate 4-semialdehyde + NADH + H+ (R01773, EC 1.1.1.3). Catalysed by homoserine dehydrogenase: thrA (aq_1812). Alternatively: L-Homoserine + NADP+ <=> L-Aspartate 4-semialdehyde + NADPH + H+ (R01775, EC 1.1.1.3). Catalysed by homoserine dehydrogenase: thrA.
Step 4: L-Homoserine <=> O-Phospho-L-homoserine. ATP + L-Homoserine <=> ADP + O-Phospho-L-homoserine (R01771, EC 2.7.1.39). Catalysed by homoserine kinase: thrB (aq_1309).
Step 5: O-Phospho-L-homoserine <=> L-Threonine. O-Phospho-L-homoserine + H2O <=> L-Threonine + Orthophosphate (R01466, EC 4.2.3.1). Catalysed by threonine synthase: thrC2 (aq_425), thrC1 (aq_608).

Pantothenate biosynthesis, valine/L-aspartate => pantothenate (module M00119, complete in this genome):
Step 1: L-Valine <=> 3-Methyl-2-oxobutanoic acid. Reaction R01214 (ilvE), as in step 5 of module M00019.
Step 2: 3-Methyl-2-oxobutanoic acid <=> 2-Dehydropantoate. 5,10-Methylenetetrahydrofolate + 3-Methyl-2-oxobutanoic acid + H2O <=> Tetrahydrofolate + 2-Dehydropantoate (R01226, EC 2.1.2.11). Catalysed by 3-methyl-2-oxobutanoate hydroxymethyltransferase: panB (aq_1973).
Step 3: 2-Dehydropantoate <=> (R)-Pantoate. (R)-Pantoate + NADP+ <=> 2-Dehydropantoate + NADPH + H+ (R02472, EC 1.1.1.169). Catalysed by 2-dehydropantoate 2-reductase: aq_1727.
Step 4: New starting compound: L-Aspartate <=> beta-Alanine. L-Aspartate <=> beta-Alanine + CO2 (R00489, EC 4.1.1.11). Catalysed by aspartate 1-decarboxylase: panD (aq_476).
Step 5: (R)-Pantoate + beta-Alanine <=> Pantothenate. ATP + (R)-Pantoate + beta-Alanine <=> AMP + Diphosphate + Pantothenate (R02473, EC 6.3.2.1). Catalysed by pantoate--beta-alanine ligase: panC (aq_2132).

Histidine biosynthesis, PRPP => histidine (module M00026, partly present):
Step 1: 5-Phospho-alpha-D-ribose 1-diphosphate <=> 1-(5-Phospho-D-ribosyl)-ATP. 1-(5-Phospho-D-ribosyl)-ATP + Diphosphate <=> ATP + 5-Phospho-alpha-D-ribose 1-diphosphate (R01071, EC 2.4.2.17). Catalysed by ATP phosphoribosyltransferase: hisG (aq_1613); ATP phosphoribosyltransferase regulatory subunit: hisS2 (aq_1155).
Step 2: 1-(5-Phospho-D-ribosyl)-ATP <=> Phosphoribosyl-AMP. 1-(5-Phospho-D-ribosyl)-ATP + H2O <=> Phosphoribosyl-AMP + Diphosphate (R04035, EC 3.6.1.31). Catalysed by phosphoribosyl-AMP cyclohydrolase / phosphoribosyl-ATP pyrophosphohydrolase: hisIE (aq_1968).
Step 3: Phosphoribosyl-AMP <=> 5-(5-Phospho-D-ribosylaminoformimino)-1-(5-phosphoribosyl)-imidazole-4-carboxamide. Phosphoribosyl-AMP + H2O <=> 5-(5-Phospho-D-ribosylaminoformimino)-1-(5-phosphoribosyl)-imidazole-4-carboxamide (R04037, EC 3.5.4.19). Catalysed by phosphoribosyl-AMP cyclohydrolase / phosphoribosyl-ATP pyrophosphohydrolase: hisIE.
Step 4: 5-(5-Phospho-D-ribosylaminoformimino)-1-(5-phosphoribosyl)-imidazole-4-carboxamide <=> N-(5'-Phospho-D-1'-ribulosylformimino)-5-amino-1-(5''-phospho-D-ribosyl)-4-imidazolecarboxamide (R04640, EC 5.3.1.16). Catalysed by phosphoribosylformimino-5-aminoimidazole carboxamide ribotide isomerase: hisA (aq_1303).
Step 5: N-(5'-Phospho-D-1'-ribulosylformimino)-5-amino-1-(5''-phospho-D-ribosyl)-4-imidazolecarboxamide <=> D-erythro-1-(Imidazol-4-yl)glycerol 3-phosphate. N-(5'-Phospho-D-1'-ribulosylformimino)-5-amino-1-(5''-phospho-D-ribosyl)-4-imidazolecarboxamide + L-Glutamine <=> D-erythro-1-(Imidazol-4-yl)glycerol 3-phosphate + 1-(5'-Phosphoribosyl)-5-amino-4-imidazolecarboxamide + L-Glutamate (R04558, EC 4.3.2.10). Catalysed by imidazole glycerol-phosphate synthase subunit HisF: hisF (aq_181); imidazole glycerol-phosphate synthase subunit HisH: hisH (aq_732).
Step 6: D-erythro-1-(Imidazol-4-yl)glycerol 3-phosphate <=> 3-(Imidazol-4-yl)-2-oxopropyl phosphate. D-erythro-1-(Imidazol-4-yl)glycerol 3-phosphate <=> 3-(Imidazol-4-yl)-2-oxopropyl phosphate + H2O (R03457, EC 4.2.1.19). Catalysed by imidazoleglycerol-phosphate dehydratase: hisB (aq_039).
Step 7: 3-(Imidazol-4-yl)-2-oxopropyl phosphate <=> L-Histidinol phosphate. L-Histidinol phosphate + 2-Oxoglutarate <=> 3-(Imidazol-4-yl)-2-oxopropyl phosphate + L-Glutamate (R03243, EC 2.6.1.9). Catalysed by histidinol-phosphate aminotransferase: hisC (aq_2084).
Step 8: L-Histidinol phosphate <=> L-Histidinol. Reaction R03013. No gene is listed for this step.
Step 9: L-Histidinol <=> L-Histidinal. L-Histidinol + NAD+ <=> L-Histidinal + NADH + H+ (R03012, EC 1.1.1.23). Catalysed by histidinol dehydrogenase: hisD (aq_782).
Step 10: L-Histidinal <=> L-Histidine. L-Histidinal + H2O + NAD+ <=> L-Histidine + NADH + H+ (R01163, EC 1.1.1.23). Catalysed by histidinol dehydrogenase: hisD.

Riboflavin biosynthesis, plants and bacteria, GTP => riboflavin/FMN/FAD (module M00125, partly present):
Step 1: GTP <=> 2,5-Diamino-6-(5-phospho-D-ribosylamino)pyrimidin-4(3H)-one. GTP + 4 H2O <=> Formate + 2,5-Diamino-6-(5-phospho-D-ribosylamino)pyrimidin-4(3H)-one + 2 Orthophosphate (R00425, EC 3.5.4.25). Catalysed by 3,4-dihydroxy 2-butanone 4-phosphate synthase / GTP cyclohydrolase II: ribA (aq_350).
Step 2: 2,5-Diamino-6-(5-phospho-D-ribosylamino)pyrimidin-4(3H)-one <=> 5-Amino-6-(5'-phosphoribosylamino)uracil. 2,5-Diamino-6-(5-phospho-D-ribosylamino)pyrimidin-4(3H)-one + H2O <=> 5-Amino-6-(5'-phosphoribosylamino)uracil + Ammonia (R03459, EC 3.5.4.26). Catalysed by diaminohydroxyphosphoribosylaminopyrimidine deaminase / 5-amino-6-(5-phosphoribosylamino)uracil reductase: ribD1 (aq_138).
Step 3: 5-Amino-6-(5'-phosphoribosylamino)uracil <=> 5-Amino-6-(5'-phospho-D-ribitylamino)uracil. 5-Amino-6-(5'-phospho-D-ribitylamino)uracil + NADP+ <=> 5-Amino-6-(5'-phosphoribosylamino)uracil + NADPH + H+ (R03458, EC 1.1.1.193). Catalysed by diaminohydroxyphosphoribosylaminopyrimidine deaminase / 5-amino-6-(5-phosphoribosylamino)uracil reductase: ribD1.
Step 4: 5-Amino-6-(5'-phospho-D-ribitylamino)uracil <=> 5-Amino-6-(1-D-ribitylamino)uracil. Reaction R07280. No gene is listed for this step.
Step 5: New starting compound: D-Ribulose 5-phosphate <=> L-3,4-Dihydroxybutan-2-one 4-phosphate. D-Ribulose 5-phosphate <=> L-3,4-Dihydroxybutan-2-one 4-phosphate + Formate (R07281, EC 4.1.99.12). Catalysed by 3,4-dihydroxy 2-butanone 4-phosphate synthase / GTP cyclohydrolase II: ribA.
Step 6: 5-Amino-6-(1-D-ribitylamino)uracil + L-3,4-Dihydroxybutan-2-one 4-phosphate <=> 6,7-Dimethyl-8-(D-ribityl)lumazine. 5-Amino-6-(1-D-ribitylamino)uracil + L-3,4-Dihydroxybutan-2-one 4-phosphate <=> 6,7-Dimethyl-8-(D-ribityl)lumazine + 2 H2O + Orthophosphate (R04457, EC 2.5.1.78). Catalysed by 6,7-dimethyl-8-ribityllumazine synthase: ribH (aq_132).
Step 7: 6,7-Dimethyl-8-(D-ribityl)lumazine <=> Riboflavin. 2 6,7-Dimethyl-8-(D-ribityl)lumazine <=> Riboflavin + 5-Amino-6-(1-D-ribitylamino)uracil (R00066, EC 2.5.1.9). Catalysed by riboflavin synthase: ribC (aq_1707).
Step 8: Riboflavin <=> FMN. ATP + Riboflavin <=> ADP + FMN (R00549, EC 2.7.1.26). Catalysed by riboflavin kinase / FMN adenylyltransferase: ribF (aq_139).
Step 9: FMN <=> FAD. ATP + FMN <=> Diphosphate + FAD (R00161, EC 2.7.7.2). Catalysed by riboflavin kinase / FMN adenylyltransferase: ribF.

C5 isoprenoid biosynthesis, non-mevalonate pathway (module M00096, partly present):
Step 1: D-Glyceraldehyde 3-phosphate + Pyruvate <=> 1-Deoxy-D-xylulose 5-phosphate. Pyruvate + D-Glyceraldehyde 3-phosphate <=> 1-Deoxy-D-xylulose 5-phosphate + CO2 (R05636, EC 2.2.1.7). Catalysed by 1-deoxy-D-xylulose-5-phosphate synthase: aq_881.
Step 2: 1-Deoxy-D-xylulose 5-phosphate <=> 2-C-Methyl-D-erythritol 4-phosphate. 2-C-Methyl-D-erythritol 4-phosphate + NADP+ <=> 1-Deoxy-D-xylulose 5-phosphate + NADPH + H+ (R05688, EC 1.1.1.267). Catalysed by 1-deoxy-D-xylulose-5-phosphate reductoisomerase: aq_404.
Step 3: 2-C-Methyl-D-erythritol 4-phosphate <=> 4-(Cytidine 5'-diphospho)-2-C-methyl-D-erythritol. 2-C-Methyl-D-erythritol 4-phosphate + CTP <=> 4-(Cytidine 5'-diphospho)-2-C-methyl-D-erythritol + Diphosphate (R05633, EC 2.7.7.60). Catalysed by 2-C-methyl-D-erythritol 4-phosphate cytidylyltransferase: aq_1323.
Step 4: 4-(Cytidine 5'-diphospho)-2-C-methyl-D-erythritol <=> 2-Phospho-4-(cytidine 5'-diphospho)-2-C-methyl-D-erythritol. 4-(Cytidine 5'-diphospho)-2-C-methyl-D-erythritol + ATP <=> 2-Phospho-4-(cytidine 5'-diphospho)-2-C-methyl-D-erythritol + ADP (R05634, EC 2.7.1.148). Catalysed by 4-diphosphocytidyl-2-C-methyl-D-erythritol kinase: aq_915.
Step 5: 2-Phospho-4-(cytidine 5'-diphospho)-2-C-methyl-D-erythritol <=> 2-C-Methyl-D-erythritol 2,4-cyclodiphosphate. 2-Phospho-4-(cytidine 5'-diphospho)-2-C-methyl-D-erythritol <=> 2-C-Methyl-D-erythritol 2,4-cyclodiphosphate + CMP (R05637, EC 4.6.1.12). Catalysed by 2-C-methyl-D-erythritol 2,4-cyclodiphosphate synthase: aq_957.
Step 6: 2-C-Methyl-D-erythritol 2,4-cyclodiphosphate <=> 1-Hydroxy-2-methyl-2-butenyl 4-diphosphate. 2-C-Methyl-D-erythritol 2,4-cyclodiphosphate + 2 Reduced ferredoxin <=> 1-Hydroxy-2-methyl-2-butenyl 4-diphosphate + H2O + 2 Oxidized ferredoxin (R08689, EC 1.17.7.1). Catalysed by (E)-4-hydroxy-3-methylbut-2-enyl-diphosphate synthase: gcpE (aq_1540). Alternatively: 1-Hydroxy-2-methyl-2-butenyl 4-diphosphate + H2O + Oxidized flavodoxin <=> 2-C-Methyl-D-erythritol 2,4-cyclodiphosphate + Reduced flavodoxin (R10859, EC 1.17.7.3). Catalysed by (E)-4-hydroxy-3-methylbut-2-enyl-diphosphate synthase: gcpE.
Step 7: 1-Hydroxy-2-methyl-2-butenyl 4-diphosphate <=> Isopentenyl diphosphate. 1-Hydroxy-2-methyl-2-butenyl 4-diphosphate + 2 Reduced ferredoxin + 2 H+ <=> Isopentenyl diphosphate + 2 Oxidized ferredoxin + H2O (R05884, EC 1.17.7.4). Catalysed by 4-hydroxy-3-methylbut-2-en-1-yl diphosphate reductase: lytB (aq_1739).
Step 8: Isopentenyl diphosphate <=> Dimethylallyl diphosphate. Reaction R01123. No gene is listed for this step.

Siroheme biosynthesis, glutamyl-tRNA => siroheme (module M00846, partly present):
Step 1: L-Glutamyl-tRNA(Glu) <=> (S)-4-Amino-5-oxopentanoate. Reaction R04109 (hemA), as in step 2 of module M00121.
Step 2: (S)-4-Amino-5-oxopentanoate <=> 5-Aminolevulinate. Reaction R02272 (gsa), as in step 3 of module M00121.
Step 3: 5-Aminolevulinate <=> Porphobilinogen. Reaction R00036 (hemB), as in step 4 of module M00121.
Step 4: Porphobilinogen <=> Hydroxymethylbilane. Reaction R00084 (hemC), as in step 5 of module M00121.
Step 5: Hydroxymethylbilane <=> Uroporphyrinogen III. Reaction R03165 (aq_1771), as in step 6 of module M00121.
Step 6: Uroporphyrinogen III <=> Precorrin 2. 2 S-Adenosyl-L-methionine + Uroporphyrinogen III <=> 2 S-Adenosyl-L-homocysteine + Precorrin 2 (R03194, EC 2.1.1.107). Catalysed by uroporphyrin-III C-methyltransferase: cobA (aq_207).
Step 7: Precorrin 2 <=> Sirohydrochlorin. Precorrin 2 + NAD+ <=> Sirohydrochlorin + NADH + H+ (R03947, EC 1.3.1.76). Catalysed by precorrin-2 dehydrogenase: cysG (aq_1237).
Step 8: Sirohydrochlorin <=> Siroheme. Reaction R02864. No gene is listed for this step.

Shikimate pathway, phosphoenolpyruvate + erythrose-4P => chorismate (module M00022, partly present):
Step 1: Phosphoenolpyruvate + D-Erythrose 4-phosphate <=> 2-Dehydro-3-deoxy-D-arabino-heptonate 7-phosphate. Reaction R01826. No gene is listed for this step.
Step 2: 2-Dehydro-3-deoxy-D-arabino-heptonate 7-phosphate <=> 3-Dehydroquinate. Reaction R03083. No gene is listed for this step.
Step 3: 3-Dehydroquinate <=> 3-Dehydroshikimate. 3-Dehydroquinate <=> 3-Dehydroshikimate + H2O (R03084, EC 4.2.1.10). Catalysed by 3-dehydroquinate dehydratase I: aroD (aq_021).
Step 4: 3-Dehydroshikimate <=> Shikimate. Shikimate + NADP+ <=> 3-Dehydroshikimate + NADPH + H+ (R02413, EC 1.1.1.25). Catalysed by shikimate dehydrogenase: aroE (aq_901).
Step 5: Shikimate <=> Shikimate 3-phosphate. ATP + Shikimate <=> ADP + Shikimate 3-phosphate (R02412, EC 2.7.1.71). Catalysed by shikimate kinase: aroK (aq_2177).
Step 6: Shikimate 3-phosphate <=> 5-O-(1-Carboxyvinyl)-3-phosphoshikimate. Phosphoenolpyruvate + Shikimate 3-phosphate <=> Orthophosphate + 5-O-(1-Carboxyvinyl)-3-phosphoshikimate (R03460, EC 2.5.1.19). Catalysed by 3-phosphoshikimate 1-carboxyvinyltransferase: aroA (aq_1536).
Step 7: 5-O-(1-Carboxyvinyl)-3-phosphoshikimate <=> Chorismate. 5-O-(1-Carboxyvinyl)-3-phosphoshikimate <=> Chorismate + Orthophosphate (R01714, EC 4.2.3.5). Catalysed by chorismate synthase: aroC (aq_081).

Ornithine-ammonia cycle (module M00978, partly present):
Step 1: Ammonia <=> L-Glutamine. ATP + L-Glutamate + Ammonia <=> ADP + Orthophosphate + L-Glutamine (R00253, EC 6.3.1.2). Catalysed by glutamine synthetase: glnA (aq_111).
Step 2: L-Glutamine <=> Carbamoyl phosphate. 2 ATP + L-Glutamine + HCO3- + H2O <=> 2 ADP + Orthophosphate + L-Glutamate + Carbamoyl phosphate (R00575, EC 6.3.5.5). Catalysed by carbamoyl-phosphate synthase large subunit: carB1 (aq_1172), carB2 (aq_2101); carbamoyl-phosphate synthase small subunit: carA (aq_410).
Step 3: Carbamoyl phosphate <=> L-Citrulline. Carbamoyl phosphate + L-Ornithine <=> Orthophosphate + L-Citrulline (R01398, EC 2.1.3.3). Catalysed by ornithine carbamoyltransferase: argF (aq_1711).
Step 4: L-Citrulline <=> N-(L-Arginino)succinate. ATP + L-Citrulline + L-Aspartate <=> AMP + Diphosphate + N-(L-Arginino)succinate (R01954, EC 6.3.4.5). Catalysed by argininosuccinate synthase: argG (aq_1140).
Step 5: N-(L-Arginino)succinate <=> L-Arginine. N-(L-Arginino)succinate <=> Fumarate + L-Arginine (R01086, EC 4.3.2.1). Catalysed by argininosuccinate lyase: argH (aq_1372).
Step 6: L-Arginine <=> CO2 + Ammonia. Reaction R13308. No gene is listed for this step.

Leucine biosynthesis, 2-oxoisovalerate => 2-oxoisocaproate (module M00432, partly present):
Step 1: 3-Methyl-2-oxobutanoic acid + Acetyl-CoA <=> alpha-Isopropylmalate. alpha-Isopropylmalate + CoA <=> Acetyl-CoA + 3-Methyl-2-oxobutanoic acid + H2O (R01213, EC 2.3.3.13). Catalysed by 2-isopropylmalate synthase: leuA2 (aq_2090), leuA1 (aq_356).
Step 2: alpha-Isopropylmalate <=> (2R,3S)-3-Isopropylmalate. alpha-Isopropylmalate <=> 2-Isopropylmaleate + H2O (R03968, EC 4.2.1.33). Catalysed by 3-isopropylmalate/(R)-2-methylmalate dehydratase large subunit: leuC (aq_940). Then: (2R,3S)-3-Isopropylmalate <=> 2-Isopropylmaleate + H2O (R04001, EC 4.2.1.33). Catalysed by 3-isopropylmalate/(R)-2-methylmalate dehydratase large subunit: leuC.
Step 3: (2R,3S)-3-Isopropylmalate => 4-Methyl-2-oxopentanoate. (2R,3S)-3-Isopropylmalate + NAD+ <=> (2S)-2-Isopropyl-3-oxosuccinate + NADH + H+ (R04426, EC 1.1.1.85). Catalysed by 3-isopropylmalate dehydrogenase: leuB (aq_244). Then: 4-Methyl-2-oxopentanoate + CO2 <=> (2S)-2-Isopropyl-3-oxosuccinate (R01652). Non-enzymatic.

C10-C20 isoprenoid biosynthesis, bacteria (module M00364, partly present):
Step 1: Dimethylallyl diphosphate + Isopentenyl diphosphate <=> Geranyl diphosphate. Dimethylallyl diphosphate + Isopentenyl diphosphate <=> Diphosphate + Geranyl diphosphate (R01658, EC 2.5.1.1). Catalysed by geranylgeranyl diphosphate synthase, type II: ispA (aq_748).
Step 2: Geranyl diphosphate + Isopentenyl diphosphate <=> trans,trans-Farnesyl diphosphate. Geranyl diphosphate + Isopentenyl diphosphate <=> Diphosphate + trans,trans-Farnesyl diphosphate (R02003, EC 2.5.1.10). Catalysed by geranylgeranyl diphosphate synthase, type II: ispA.
Step 3: trans,trans-Farnesyl diphosphate + Isopentenyl diphosphate <=> Geranylgeranyl diphosphate. trans,trans-Farnesyl diphosphate + Isopentenyl diphosphate <=> Diphosphate + Geranylgeranyl diphosphate (R02061, EC 2.5.1.29). Catalysed by geranylgeranyl diphosphate synthase, type II: ispA.

Further reactions:
- trans-Anhydromevalonate 5-phosphate <=> Isopentenyl phosphate. trans-Anhydromevalonate 5-phosphate <=> Isopentenyl phosphate + CO2 (R12895, EC 4.1.1.126). Catalysed by flavin prenyltransferase: dedF (aq_528).
- 2-Phosphoglycolate <=> Glycolate. 2-Phosphoglycolate + H2O <=> Glycolate + Orthophosphate (R01334, EC 3.1.3.18). Catalysed by phosphoglycolate phosphatase: gph (aq_1342).
- Glycolate + Oxygen <=> Glyoxylate + Hydrogen peroxide (R00475, EC 1.1.3.15). Catalysed by glycolate dehydrogenase FAD-linked subunit: dld1 (aq_1769).
- Glycine <=> L-Serine. 5,10-Methylenetetrahydrofolate + Glycine + H2O <=> Tetrahydrofolate + L-Serine (R00945, EC 2.1.2.1). Catalysed by glycine hydroxymethyltransferase: glyA (aq_479).
- Glycine <=> Ammonia. Glycine + Tetrahydrofolate + NAD+ <=> 5,10-Methylenetetrahydrofolate + Ammonia + CO2 + NADH + H+ (R01221, EC 1.4.1.27). Catalysed by glycine cleavage system P protein (glycine dehydrogenase) subunit 1: gcsP2 (aq_1109); glycine cleavage system P protein (glycine dehydrogenase) subunit 2: gcsP1 (aq_1903); dihydrolipoyl dehydrogenase: lpdA (aq_736); glycine cleavage system T protein (aminomethyltransferase): gcvT (aq_1458); glycine cleavage system H protein: gcsH1 (aq_1052), gcsH4 (aq_1108), gcsH2 (aq_1657), aq_402, gcsH3 (aq_944).
- Demethylmenaquinol <=> Menaquinol. Demethylmenaquinol + S-Adenosyl-L-methionine <=> Menaquinol + S-Adenosyl-L-homocysteine (R09736, EC 2.1.1.163). Catalysed by demethylmenaquinone methyltransferase / 2-methoxy-6-polyprenyl-1,4-benzoquinol methylase: aq_338.
- 4-Hydroxybenzoate + all-trans-Polyprenyl diphosphate <=> 4-Hydroxy-3-polyprenylbenzoate. all-trans-Polyprenyl diphosphate + 4-Hydroxybenzoate <=> 4-Hydroxy-3-polyprenylbenzoate + Diphosphate (R05000, EC 2.5.1.39). Catalysed by 4-hydroxybenzoate polyprenyltransferase: ubiA (aq_052).
- 4-Hydroxy-3-polyprenylbenzoate <=> 2-Polyprenylphenol. 2-Polyprenylphenol + CO2 <=> 4-Hydroxy-3-polyprenylbenzoate (R04985, EC 4.1.1.98). Catalysed by 4-hydroxy-3-polyprenylbenzoate decarboxylase: aq_1612; flavin prenyltransferase: dedF.
- 2-Methoxy-6-all-trans-polyprenyl-1,4-benzoquinol <=> 5-Methoxy-2-methyl-3-(all-trans-polyprenyl)benzene-1,4-diol. S-Adenosyl-L-methionine + 2-Methoxy-6-all-trans-polyprenyl-1,4-benzoquinol <=> S-Adenosyl-L-homocysteine + 5-Methoxy-2-methyl-3-(all-trans-polyprenyl)benzene-1,4-diol (R09737, EC 2.1.1.201). Catalysed by demethylmenaquinone methyltransferase / 2-methoxy-6-polyprenyl-1,4-benzoquinol methylase: aq_338.
- D-Fructose 6-phosphate <=> D-Mannose 6-phosphate. D-Mannose 6-phosphate <=> D-Fructose 6-phosphate (R00772, EC 5.3.1.8). Catalysed by glucose/mannose-6-phosphate isomerase: pgi (aq_750); mannose-1-phosphate guanylyltransferase / mannose-6-phosphate isomerase: xanB (aq_589).
- D-Mannose 6-phosphate <=> D-Mannose 1-phosphate (R01818, EC 5.4.2.8). Catalysed by mannose-1-phosphate guanylyltransferase / phosphomannomutase: mpg (aq_718).
- D-Mannose 1-phosphate <=> GDP-mannose. GTP + D-Mannose 1-phosphate <=> Diphosphate + GDP-mannose (R00885, EC 2.7.7.13). Catalysed by mannose-1-phosphate guanylyltransferase / mannose-6-phosphate isomerase: xanB; mannose-1-phosphate guanylyltransferase / phosphomannomutase: mpg.
- Anthraniloyl-CoA <=> 2-Methylquinolin-4-ol. Anthraniloyl-CoA + 2 Malonyl-CoA <=> 2-Methylquinolin-4-ol + 3 CO2 + 3 CoA (R12049, EC 2.3.1.-). Catalysed by acyl carrier protein: acpP (aq_1717a).
- Indoleglycerol phosphate <=> Indole. Indoleglycerol phosphate <=> Indole + D-Glyceraldehyde 3-phosphate (R02340, EC 4.2.1.20). Catalysed by tryptophan synthase alpha chain: trpA; tryptophan synthase beta chain: trpB1; tryptophan synthase beta chain: trpB2.
